Pyruvate metabolism in Cytophaga hutchinsonii (strain ATCC 33406 / NCIMB 9469)
Subsystem of Path2Models BMID000000140206, a genome-scale metabolic model of Cytophaga hutchinsonii (strain ATCC 33406 / NCIMB 9469). It holds 35 reactions and 50 genes.
The model assigns no subsystems; reactions are grouped by the KEGG pathway of their KEGG reaction, so a group may be only a fragment of its pathway. Arrows are two-way because the pipeline did not curate directions.

1. Acetyl-CoA:acetyl-CoA C-acetyltransferase (MNXR341_i), EC 2.3.1.16, 2.3.1.9
   CoA + acetoacetyl-CoA(4-) ⇌ 2 acetyl-CoA(4-)  (intracellular)
   Genes: CHU_1910
   KEGG R00238

2. acetyl-CoA:enzyme N6-(dihydrolipoyl)lysine S-acetyltransferase (MNXR15075_i), EC 2.3.1.12
   dihydrolipoylprotein + acetyl-CoA(4-) ⇌ CoA + [Dihydrolipoyllysine-residue acetyltransferase] S-acetyldihydrolipoyllysine  (intracellular)
   Genes: CHU_1755 or CHU_1086 or CHU_2680 or CHU_3360 or CHU_3463 or CHU_3718
   KEGG R02569

3. R03270 (MNXR59470_i), EC 1.2.4.1
   H(+) + [Dihydrolipoyllysine-residue acetyltransferase] S-acetyldihydrolipoyllysine + Thiamine diphosphate ⇌ 2-Hydroxyethyl-ThPP + Enzyme N6-(lipoyl)lysine  (intracellular)
   Genes: CHU_2680 or CHU_3718 or CHU_1086 or CHU_1755 or CHU_3360 or CHU_3463
   KEGG R03270

4. pyruvate:thiamin diphosphate acetaldehydetransferase (decarboxylating) (MNXR59103_i), EC 1.2.4.1, 2.2.1.6, 4.1.1.1
   H(+) + H(+) + pyruvate + Thiamine diphosphate ⇌ CO(2) + 2-Hydroxyethyl-ThPP  (intracellular)
   Genes: CHU_2680 or CHU_3718 or CHU_1268 or CHU_3746 or CHU_1086 or CHU_1755 or CHU_3360 or CHU_3463 or MetaCyc_GJ83_2256_MONOMER or MetaCyc_GJ83_2677_MONOMER or MetaCyc_GJ83_3711_MONOMER
   KEGG R00014

5. phosphate:oxaloacetate carboxy-lyase (adding phosphate;phosphoenolpyruvate-forming) (MNXR4381_i), EC 4.1.1.31
   H(+) + oxaloacetate + phosphate ⇌ CO(2) + H2O + phosphoenolpyruvate  (intracellular)
   Genes: CHU_2855
   KEGG R00345

6. (S)-Malate:NADP+ oxidoreductase(oxaloacetate-decarboxylating) (MNXR3471_i), EC 1.1.1.38, 1.1.1.39, 1.1.1.40, 4.1.1.3
   CO(2) + pyruvate + NADPH ⇌ NADP(+) + (S)-malate  (intracellular)
   Genes: CHU_0027 or MetaCyc_GJ83_27_MONOMER
   KEGG R00216

7. (S)-malate hydro-lyase (fumarate-forming) (MNXR2338_i), EC 4.2.1.2
   H2O + fumarate(2-) ⇌ (S)-malate  (intracellular)
   Genes: CHU_3285 or CHU_3664 or MetaCyc_GJ83_3282_MONOMER or MetaCyc_GJ83_3658_MONOMER
   KEGG R01082

8. (S)-malate:NAD+ oxidoreductase (MNXR3464_i), EC 1.1.1.299, 1.1.1.37, 1.1.1.38
   H(+) + NADH(2-) + oxaloacetate ⇌ NAD(+) + (S)-malate  (intracellular)
   Genes: CHU_3020 or MetaCyc_GJ83_331_MONOMER or MetaCyc_GJ83_3014_MONOMER
   KEGG R00342

9. (S)-malate:NAD+ oxidoreductase (decarboxylating) (MNXR3470_i), EC 1.1.1.38, 1.1.1.39, 1.1.1.40, 4.1.1.3
   NAD(+) + (S)-malate ⇌ NADH(2-) + CO(2) + pyruvate  (intracellular)
   Genes: CHU_0027 or MetaCyc_GJ83_27_MONOMER
   KEGG R00214

10. pyruvate:ubiquinone oxidoreductase (MNXR35807_i), EC 1.2.5.1
   H2O + pyruvate + Ubiquinone ⇌ CO(2) + acetate + Ubiquinol  (intracellular)
   Genes: CHU_2249
   KEGG R03145

11. Acetaldehyde:NAD+ oxidoreductase (MNXR657_i), EC 1.17.1.4, 1.2.1.18, 1.2.1.19, 1.2.1.21, 1.2.1.22, 1.2.1.24, 1.2.1.28, 1.2.1.3, 1.2.1.31, 1.2.1.32, 1.2.1.36, 1.2.1.39, 1.2.1.41, 1.2.1.46, 1.2.1.47, 1.2.1.48, 1.2.1.5, 1.2.1.69, 1.2.1.8, 1.5.1.12
   H2O + acetaldehyde + NAD(+) ⇌ 2 H(+) + NADH(2-) + acetate  (intracellular)
   Genes: CHU_0053 or MetaCyc_GJ83_917_MONOMER
   KEGG R00710

12. ATP:acetate adenylyltransferase (MNXR56306_i), EC 6.2.1.1
   H(+) + acetate + ATP ⇌ diphosphate(3-) + acetyl AMP  (intracellular)
   Genes: CHU_2429 or CHU_2982
   KEGG R00316

13. acetyl adenylate:CoA acetyltransferase (MNXR56276_i), EC 6.2.1.1
   H(+) + AMP + acetyl-CoA(4-) ⇌ CoA + acetyl AMP  (intracellular)
   Genes: CHU_2429 or CHU_2982
   KEGG R00236

14. Acetaldehyde:NADP+ oxidoreductase (MNXR658_i), EC 1.2.1.3, 1.2.1.4, 1.2.1.5
   H2O + NADP(+) + acetaldehyde ⇌ 2 H(+) + acetate + NADPH  (intracellular)
   Genes: CHU_0053
   KEGG R00711

15. Acetate:CoA ligase (ADP-forming) (MNXR9724_i), EC 6.2.1.13
   CoA + acetate + ATP ⇌ acetyl-CoA(4-) + ADP + phosphate  (intracellular)
   Genes: CHU_2429 or CHU_2982
   KEGG R00229

16. acetyl-CoA:3-methyl-2-oxobutanoate C-acetyltransferase (thioester-hydrolysing, carboxymethyl-forming) (MNXR3135_i), EC 2.3.3.13, 4.1.3.12
   H2O + acetyl-CoA(4-) + 3-methyl-2-oxobutanoate ⇌ H(+) + CoA + (2S)-2-isopropylmalate(2-)  (intracellular)
   Genes: CHU_3741 or MetaCyc_GJ83_3734_MONOMER
   KEGG R01213

17. Acetyl-CoA:carbon-dioxide ligase (ADP-forming) (MNXR358_i), EC 6.4.1.2
   H(+) + malonyl-CoA(5-) + ADP + phosphate ⇌ acetyl-CoA(4-) + ATP + bicarbonate  (intracellular)
   Genes: CHU_1517 or CHU_1622 or CHU_1623 or CHU_3281
   KEGG R00742

18. Acetyl-CoA:formate C-acetyltransferase (MNXR4175_i), EC 1.97.1.4, 2.3.1.54
   CoA + pyruvate ⇌ acetyl-CoA(4-) + formate  (intracellular)
   Genes: CHU_1086 or CHU_1755 or CHU_2680 or CHU_3360 or CHU_3463 or CHU_3718
   KEGG R00212

19. pyruvate:ferredoxin 2-oxidoreductase (CoA-acetylating) (MNXR56605_i), EC 1.2.7.-, 1.2.7.1
   H(+) + CO(2) + reduced ferredoxin + acetyl-CoA(4-) ⇌ CoA + oxidized ferredoxin + pyruvate  (intracellular)
   Genes: CHU_1086 or CHU_1755 or CHU_2680 or CHU_3360 or CHU_3463 or CHU_3718
   KEGG R01196

20. ATP:pyruvate 2-O-phosphotransferase (MNXR4545_i), EC 2.7.1.40
   pyruvate + ATP ⇌ H(+) + ADP + phosphoenolpyruvate  (intracellular)
   Genes: CHU_1400 or CHU_3648 or MetaCyc_GJ83_1397_MONOMER
   KEGG R00200

21. NTP:pyruvate O2-phosphotransferase (MNXR15015_i), EC 2.7.1.40
   pyruvate + ribonucleoside triphosphate ⇌ ribonucleoside diphosphate + phosphoenolpyruvate  (intracellular)
   Genes: CHU_1400
   KEGG R02320

22. ATP:oxaloacetate carboxy-lyase (transphosphorylating;phosphoenolpyruvate-forming) (MNXR4383_i), EC 4.1.1.49
   CO(2) + ADP + phosphoenolpyruvate ⇌ ATP + oxaloacetate  (intracellular)
   Genes: CHU_2855
   KEGG R00341

23. GTP:oxaloacetate carboxy-lyase (adding GTP;phosphoenolpyruvate-forming) (MNXR55831_i), EC 4.1.1.32
   H(+) + oxaloacetate + GTP ⇌ CO(2) + GDP(2-) + phosphoenolpyruvate  (intracellular)
   Genes: CHU_2855
   KEGG R00431

24. ITP:oxaloacetate carboxy-lyase (adding ITP; phosphoenolpyruvate-forming) (MNXR57656_i), EC 4.1.1.32, 4.1.1.49
   H(+) + CO(2) + phosphoenolpyruvate + IDP ⇌ ITP(3-) + oxaloacetate  (intracellular)
   Genes: CHU_2855
   KEGG R00726

25. (S)-malate:NADP+ oxidoreductase (MNXR3468_i), EC 1.1.1.299, 1.1.1.82
   H(+) + oxaloacetate + NADPH ⇌ NADP(+) + (S)-malate  (intracellular)
   Genes: CHU_3020
   KEGG R00343

26. ATP:pyruvate,water phosphotransferase (MNXR4414_i), EC 2.7.9.2
   H2O + pyruvate + ATP ⇌ 2 H(+) + AMP + phosphoenolpyruvate + phosphate  (intracellular)
   Genes: CHU_1400
   KEGG R00199

27. (R)-Lactate:NAD+ oxidoreductase (MNXR3212_i), EC 1.1.1.28
   H(+) + NADH(2-) + pyruvate ⇌ (R)-lactate + NAD(+)  (intracellular)
   Genes: CHU_2980 or MetaCyc_GJ83_2972_MONOMER
   KEGG R00704

28. (R)-S-Lactoylglutathione hydrolase (MNXR2772_i), EC 3.1.2.6
   H(+) + (R)-lactate + glutathione ⇌ (R)-S-lactoylglutathionate(1-) + H2O  (intracellular)
   KEGG R01736

29. (R)-S-Lactoylglutathione methylglyoxal-lyase (isomerizing) (MNXR3231_i), EC 4.4.1.5
   methylglyoxal + glutathione ⇌ (R)-S-lactoylglutathionate(1-)  (intracellular)
   Genes: CHU_2166 or MetaCyc_GJ83_2330_MONOMER or MetaCyc_GJ83_2171_MONOMER or MetaCyc_GJ83_2531_MONOMER
   KEGG R02530

30. enzyme N6-(dihydrolipoyl)lysine:NAD+ oxidoreductase (MNXR60456_i), EC 1.8.1.4
   H(+) + NADH(2-) + Enzyme N6-(lipoyl)lysine ⇌ dihydrolipoylprotein + NAD(+)  (intracellular)
   Genes: CHU_1086 or CHU_3360 or CHU_3463 or CHU_2527 or CHU_3361 or CHU_3362 or CHU_3183 or CHU_1755 or CHU_2680 or CHU_3718
   KEGG R07618

31. acetaldehyde:NAD+ oxidoreductase (CoA-acetylating) (MNXR353_i), EC 1.2.1.10
   H(+) + NADH(2-) + acetyl-CoA(4-) ⇌ CoA + acetaldehyde + NAD(+)  (intracellular)
   Genes: MetaCyc_GJ83_917_MONOMER
   KEGG R00228

32. (S)-Lactate:NAD+ oxidoreductase (MNXR3215_i), EC 1.1.1.27
   H(+) + NADH(2-) + pyruvate ⇌ (S)-lactate + NAD(+)  (intracellular)
   Genes: MetaCyc_GJ83_3014_MONOMER
   KEGG R00703

33. acetyl-CoA:phosphate acetyltransferase (MNXR4502_i), EC 2.3.1.8
   CoA + acetyl phosphate(2-) ⇌ acetyl-CoA(4-) + phosphate  (intracellular)
   Genes: MetaCyc_GJ83_27_MONOMER
   KEGG R00230

34. ATP:acetate phosphotransferase (MNXR390_i), EC 2.7.2.1, 2.7.2.15
   acetyl phosphate(2-) + ADP ⇌ acetate + ATP  (intracellular)
   Genes: MetaCyc_GJ83_3726_MONOMER
   KEGG R00315

35. Succinate:ubiquinone oxidoreductase (MNXR35686_i), EC 1.3.5.1
   succinate(2-) + Ubiquinone ⇌ Ubiquinol + fumarate(2-)  (intracellular)
   Genes: CHU_2472 or CHU_2473 or CHU_2474
   KEGG R02164

Genes: CHU_0053, MetaCyc_GJ83_917_MONOMER, CHU_2680, CHU_3718, CHU_1268, CHU_3746, CHU_1086, CHU_1755, CHU_3360, CHU_3463, MetaCyc_GJ83_2256_MONOMER, MetaCyc_GJ83_2677_MONOMER, MetaCyc_GJ83_3711_MONOMER, CHU_1400, CHU_3648, MetaCyc_GJ83_1397_MONOMER, CHU_2527, CHU_3361, CHU_3362, CHU_3183, CHU_3285, CHU_3664, MetaCyc_GJ83_3282_MONOMER, MetaCyc_GJ83_3658_MONOMER, CHU_3020, MetaCyc_GJ83_331_MONOMER, MetaCyc_GJ83_3014_MONOMER, CHU_1910, CHU_3741, MetaCyc_GJ83_3734_MONOMER, CHU_2855, CHU_2166, MetaCyc_GJ83_2330_MONOMER, MetaCyc_GJ83_2171_MONOMER, MetaCyc_GJ83_2531_MONOMER, CHU_2980, MetaCyc_GJ83_2972_MONOMER, CHU_0027, MetaCyc_GJ83_27_MONOMER, CHU_2249, CHU_2429, CHU_2982, CHU_1517, CHU_1622, CHU_1623, CHU_3281, CHU_2472, CHU_2473, CHU_2474, MetaCyc_GJ83_3726_MONOMER